# Oxidative phosphorylation - Planococcus sp. 11815
KEGG pathway plao00190
Organism: Planococcus sp. 11815 (Prokaryotes > Bacteria > Bacilli > Planococcus)
The steps and any description are KEGG's general ones. This genome's genes are matched to them by orthology.
Only part of this genome's gene assignments is listed here.
Class: Metabolism > Energy metabolism

[Reactions]
Succinate + Quinone => Fumarate + Hydroquinone. Quinone + Succinate <=> Hydroquinone + Fumarate (R02164, EC 1.3.5.1). Catalysed by succinate dehydrogenase flavoprotein subunit: sdhA (M1Q06_07080).

[Other genes on the map]
atpE (M1Q06_13280): F-type H+-transporting ATPase subunit c [K02110]
atpA (M1Q06_13265): F-type H+/Na+-transporting ATPase subunit alpha [K02111; EC 7.1.2.2, 7.2.2.1]
atpD (M1Q06_13255): F-type H+/Na+-transporting ATPase subunit beta [K02112; EC 7.1.2.2, 7.2.2.1]
ctaF (M1Q06_10680): cytochrome c oxidase subunit IV [K02277; EC 7.1.1.9]

[Modules complete in this genome]
Cytochrome c oxidase, prokaryotes (M00155)
F-type ATPase, prokaryotes and chloroplasts (M00157)
